# De Novo Triacylglycerol Biosynthesis TG(21:0/15:0/10:0) (SMP0104675, PW105716)

Organism: Rattus norvegicus
Category: Metabolic

## Summary
A triglyceride (TG, triacylglycerol, TAG, or triacylglyceride) is an ester derived from glycerol and three fatty acids. Triglycerides are the main constituents of body fat in humans and other animals, as well as vegetable fat. They are also present in the blood to enable the bidirectional transference of adipose fat and blood glucose from the liver, and are a major component of human skin oils (Wikipedia). De novo biosynthesis of triglycerides is also known as the phosphatidic acid pathway, and it is mainly associated with the liver and adipose tissue. All membrane-localized enzymes are coloured dark green in the image. First, dihydroxyacetone phosphate (or glycerone phosphate) from glycolysis is used by the cytosolic enzyme glycerol-3-phosphate dehydrogenase [NAD(+)] to synthesize sn-glycerol 3-phosphate. Second, the mitochondrial outer membrane enzyme glycerol-3-phosphate acyltransferase esterifies an acyl-group to the sn-1 position of sn-glycerol 3-phosphate to form 1-acyl-sn-glycerol 3-phosphate (lysophosphatidic acid or LPA). The next three steps are localized to the endoplasmic reticulum membrane. The enzyme 1-acyl-sn-glycerol-3-phosphate acyltransferase converts LPA into phosphatidic acid (1,2-diacyl-sn-glycerol 3-phosphate) by esterifying an acyl-group to the sn-2 position of the glycerol backbone. Next, magnesium-dependent phosphatidate phosphatase catalyzes the conversion of phosphatidic acid into diacylglycerol. Last, the enzyme diacylglycerol O-acyltransferase synthesizes triacylglycerol from diacylglycerol and a fatty acyl-CoA.

## Reactions
1. NADH + Dihydroxyacetone phosphate + Hydrogen Ion => NAD + Glycerol 3-phosphate; enzyme: Glycerol-3-phosphate dehydrogenase [NAD(+)], cytoplasmic (Gpd1l)
2. Heneicosanoyl-CoA + Glycerol 3-phosphate => Coenzyme A + LPA(21:0/0:0); enzyme: Glycerol-3-phosphate acyltransferase 2, mitochondrial (Gpat2)
3. Transport: LPA(21:0/0:0) [Mitochondrial Outer Membrane] => LPA(21:0/0:0) [Endoplasmic Reticulum Membrane]
4. LPA(21:0/0:0) + Pentadecanoyl-CoA => Coenzyme A + PA(21:0/15:0); enzyme: 1-acylglycerol-3-phosphate O-acyltransferase 1
5. Water + PA(21:0/15:0) => DG(21:0/15:0/0:0) + Phosphate; enzyme: Lipin 2
6. DG(21:0/15:0/0:0) + Decanoyl-CoA => Coenzyme A + TG(21:0/15:0/10:0); enzyme: Diacylglycerol O-acyltransferase (Dgat1)

## Linked pathways
Glycolysis via Dihydroxyacetone phosphate

## Proteins
Glycerol-3-phosphate dehydrogenase [NAD(+)] (Gpd1l, D3ZAP9); Glycerol-3-phosphate acyltransferase 2, mitochondrial (Gpat2, D3ZI76); 1-acylglycerol-3-phosphate O-acyltransferase 1; Lipin 2; Diacylglycerol O-acyltransferase 1 (Dgat1, Q9ERM3)

## Metabolites
Coenzyme A; DG(21:0/15:0/0:0); Decanoyl-CoA; Dihydroxyacetone phosphate; Glycerol 3-phosphate; Heneicosanoyl-CoA; Hydrogen Ion; LPA(21:0/0:0); NAD; NADH; PA(21:0/15:0); Pentadecanoyl-CoA; Phosphate; TG(21:0/15:0/10:0); Water